BIN_10 (celawson87/reverseEcology): genome-scale metabolic model of an organism or community that the file does not name
File BIN_10.xml in the GitHub repository celawson87/reverseEcology.

The model has 536 reactions, 660 metabolites and 312 genes. Metabolites by compartment: cytosol 625, extracellular 35.
The model file names no subsystems; reactions are grouped by the subsystem or pathway that their identifiers have in BiGG, VMH, KEGG or MetaCyc, so a group may be only a fragment of its pathway.

Subsystems (reactions, genes):
- Reactions with no subsystem: 150, 62
- Transport: 40, 42
- Purine metabolism: 29, 13
- Pyrimidine metabolism: 28, 19
- Phenylalanine, tyrosine and tryptophan biosynthesis: 17, 17
- Glycine, serine and threonine metabolism: 13, 17
- Glycolysis / Gluconeogenesis: 12, 15
- Nicotinate and nicotinamide metabolism: 12, 12
- Fatty acid elongation: 12, 2
- Cysteine and methionine metabolism: 11, 11
- Folate biosynthesis: 11, 7
- Arginine and proline metabolism: 11, 12
- Alanine, aspartate and glutamate metabolism: 10, 14
- Terpenoid backbone biosynthesis: 10, 7
- Histidine metabolism: 10, 13
- Pantothenate and CoA biosynthesis: 10, 7
- Citrate cycle (TCA cycle): 9, 7
- Valine, leucine and isoleucine degradation: 9, 4
- Riboflavin metabolism: 8, 5
- Valine, leucine and isoleucine biosynthesis: 8, 6
- Fatty acid biosynthesis: 8, 3
- Galactose metabolism: 7, 4
- Pentose phosphate pathway: 6, 7
- Amino sugar and nucleotide sugar metabolism: 5, 4
- Ubiquinone and other terpenoid-quinone biosynthesis: 5, 5
- One carbon pool by folate: 5, 3
- Peptidoglycan biosynthesis: 5, 4
- Glycerophospholipid metabolism: 4, 2
- Pyruvate metabolism: 4, 4
- Lysine biosynthesis: 4, 4
- Starch and sucrose metabolism: 4, 5
- Vitamin B6 metabolism: 4, 5
- Porphyrin and chlorophyll metabolism: 4, 4
- Carotenoid biosynthesis: 3, 1
- Fructose and mannose metabolism: 3, 4
- D-Glutamine and D-glutamate metabolism: 3, 3
- Methane metabolism: 3, 3
- Tryptophan metabolism: 3, 3
- Pentose and glucuronate interconversions: 2, 2
- Phenylalanine metabolism: 2, 2
- Thiamine metabolism: 2, 2
- D-Alanine metabolism: 2, 2
- Inositol phosphate metabolism: 2, 1
- beta-Alanine metabolism: 2, 3
- Carbon fixation in photosynthetic organisms: 2, 2
- long-chain fatty acid activation: 2, 2
- Fatty Acid Degradation: 2, 2
- Glycerolipid metabolism: 2, 4
- aerobic respiration I (cytochrome c): 2, 4
- Lysine degradation: 1, 1
- Streptomycin biosynthesis: 1, 1
- superpathway of chorismate metabolism: 1, 1
- Butanoate metabolism: 1, 2
- ophiobolin F biosynthesis: 1, 1
- Glutathione metabolism: 1, 5
- glycerol degradation V: 1, 1
- Tyrosine metabolism: 1, 1
- ATP biosynthesis: 1, 3
- sedoheptulose bisphosphate bypass: 1, 1
- superpathway of histidine, purine, and pyrimidine biosynthesis: 1, 2
- Glyoxylate and dicarboxylate metabolism: 1, 1
- enterobacterial common antigen biosynthesis: 1, 1
- Carbon fixation pathways in prokaryotes: 1, 3